Aromatic Acid Breakdown in Leminorella grimontii ATCC 33999 DSM 5078
Subsystem of EMBL GEMs Leminorella grimontii ATCC 33999 DSM 5078, a genome-scale metabolic model of Leminorella grimontii ATCC 33999 DSM 5078. It holds 3 reactions and 6 genes.
The model file names no subsystems; reactions are grouped by the subsystem or pathway that their identifiers have in BiGG, VMH, KEGG or MetaCyc, so a group may be only a fragment of its pathway.

1. HPA permease
   H+ [periplasm] + 3 Hydroxyphenylacetic acid [periplasm] => H+ [cytosol] + 3 Hydroxyphenylacetic acid [cytosol]
   Genes: WP_027273489.1 or WP_027274752.1

2. HPA monooxygenase, EC 1.14.14.9
   H+ + Nicotinamide adenine dinucleotide - reduced + O2 + 3 Hydroxyphenylacetic acid => H2O + Nicotinamide adenine dinucleotide + 3-4-Dihydroxyphenylacetate  (cytosol)
   Genes: WP_027274021.1 and WP_027274022.1

3. Phenylacetic acid transport via outer membrane porin
   Phenylacetic acid [extracellular space] <=> Phenylacetic acid [periplasm]
   Genes: WP_027274539.1 or WP_027274540.1

Genes: WP_027273489.1, WP_027274752.1, WP_027274021.1, WP_027274022.1, WP_027274539.1, WP_027274540.1